One subsystem of universe_gramneg (cdanielmachado/carveme), a genome-scale metabolic model of an organism or community that the file does not name: 5 reactions.
The model file names no subsystems; reactions are grouped by the subsystem or pathway that their identifiers have in BiGG, VMH, KEGG or MetaCyc, so a group may be only a fragment of its pathway.

- H2O + Nicotinamide adenine dinucleotide + Phosphonate <-> 3 H+ + Nicotinamide adenine dinucleotide - reduced + Phosphate in the cytosol. PHNO, no gene assigned.
- 3 H+ + Phosphoenolpyruvate <-> 3-Phosphonopyruvate in the cytosol. PPPM, no gene assigned.
- 3-Phosphonopyruvate <-> Phosphonoacetaldehyde + CO2 + 2 H+ in the cytosol. P3PCL, no gene assigned.
- Phosphonoacetaldehyde + H2O + H+ + Nicotinamide adenine dinucleotide -> Nicotinamide adenine dinucleotide - reduced + Phosphonoacetate in the cytosol. PHHL2, no gene assigned.
- H2O + Phosphonoacetate <-> Acetate + 3 H+ + Phosphate in the cytosol. PHHL, no gene assigned.

Subsystem: Phosphonate and phosphate metabolism